AGORA2 Cutibacterium acnes HL110PA3: Flavonoid, isoflavonoid, and polyphenol metabolism
Organism: Cutibacterium acnes HL110PA3
18 reactions and 18 genes.

1. S-Adenosyl-L-methionine:zymosterol C-methyltransferase
   S-Adenosyl-L-methionine + zymosterol ⇌ S-Adenosyl-L-homocysteine + Fecosterol + H+  (cytosol)
   Genes: HMPREF9577_RS05710 or WP_002514671.1

2. S-Adenosyl-L-methionine: Cycloartenol Methyltransferase
   S-Adenosyl-L-methionine + Cycloartenol ⇌ 24-Methylenecycloartanol + S-Adenosyl-L-homocysteine + H+  (cytosol)
   Genes: HMPREF9577_RS05710 or WP_002514671.1

3. Deoxylimonate A-ring-lactonohydrolase
   Deoxylimonate + H2O ⇌ Deoxylimononic acid D-ring-lactone + H+  (cytosol)
   Genes: HMPREF9577_RS00645 or WP_002514573.1 or HMPREF9577_RS09755 or WP_002533142.1 or WP_002514234.1

4. Gamma-Coniceine reductase
   gamma-Coniceine + NADPH ⇌ Coniine + NADP+  (cytosol)
   Genes: WP_002533428.1

5. hydroxycinnamoyl-CoA:anthocyanidin 3,5-diglucoside 5-O-glucoside-6-O-hydroxycinnamoyltransferase
   Caffeoyl-CoA + Pelargonidin 3,5-di-beta-D-glucoside ⇌ CoA + H+ + Pelargonidin 3-glucoside 5-caffeoylglucoside  (cytosol)
   Genes: HMPREF9577_RS01930 or HMPREF9577_RS06720

6. hydroxycinnamoyl-CoA:anthocyanidin 3,5-diglucoside 5-O-glucoside-6-O-hydroxycinnamoyltransferase
   Caffeoyl-CoA + Delphinidin 3,5-diglucoside ⇌ CoA + Delphinidin 3-glucoside 5-caffoyl-glucoside + H+  (cytosol)
   Genes: HMPREF9577_RS06720 or HMPREF9577_RS01930

7. hydroxycinnamoyl-CoA:anthocyanidin 3,5-diglucoside 5-O-glucoside-6-O-hydroxycinnamoyltransferase
   4-coumaroyl-CoA(4-) + Pelargonidin 3,5-di-beta-D-glucoside ⇌ Pelargonidin 3-O-beta-D-glucoside 5-O-(6-coumaroyl-beta-D-glucoside) + CoA  (cytosol)
   Genes: HMPREF9577_RS06720 or HMPREF9577_RS01930

8. hydroxycinnamoyl-CoA:anthocyanidin 3,5-diglucoside 5-O-glucoside-6-O-hydroxycinnamoyltransferase
   4-coumaroyl-CoA(4-) + Delphinidin 3,5-diglucoside ⇌ Delphinidin 3-O-beta-D-glucoside 5-O-(6-coumaroyl-beta-D-glucoside) + CoA  (cytosol)
   Genes: HMPREF9577_RS06720 or HMPREF9577_RS01930

9. hydroxycinnamoyl-CoA:anthocyanidin 3,5-diglucoside 5-O-glucoside-6-O-hydroxycinnamoyltransferase
   Caffeoyl-CoA + Cyanin ⇌ Cyanidin 3-glucoside 5-caffeoylglucoside + CoA + H+  (cytosol)
   Genes: HMPREF9577_RS06720 or HMPREF9577_RS01930

10. hydroxycinnamoyl-CoA:anthocyanidin 3,5-diglucoside 5-O-glucoside-6-O-hydroxycinnamoyltransferase
   4-coumaroyl-CoA(4-) + Cyanin ⇌ Cyanidin 3-O-beta-D-glucoside 5-O-(6-coumaroyl-beta-D-glucoside) + CoA  (cytosol)
   Genes: HMPREF9577_RS06720 or HMPREF9577_RS01930

11. 2-hydroxy-2,3-dihydrodaidzein:NADP+ 2-oxidoreductase
   2-Hydroxydihydrodaidzein + NADP+ ⇌ 2-Hydroxydaidzein + H+ + NADPH  (cytosol)
   Genes: WP_002533356.1

12. Malonyl-CoA:anthranilate N-malonyltransferase
   anthranilate + Malonyl-CoA ⇌ CoA + N-Malonylanthranilate  (cytosol)
   Genes: HMPREF9577_RS00770 or WP_002514071.1

13. (R)-mandelate:NAD+ 2-oxidoreductase
   NAD+ + (R)-Mandelate ⇌ Benzoylformate + H+ + NADH  (cytosol)
   Genes: WP_002533260.1 or HMPREF9577_RS07770

14. (R)-(+)-Citronellal:NAD+ Oxidoreductase
   H2O + NAD+ + (R)-(+)-Citronellal ⇌ Citronellate + 2 H+ + NADH  (cytosol)
   Genes: WP_002533260.1 or HMPREF9577_RS07770

15. (S)-(-)-Citronellal:NAD+ Oxidoreductase
   H2O + NAD+ + (S)-3,7-Dimethyloct-6-enal ⇌ Citronellate + 2 H+ + NADH  (cytosol)
   Genes: HMPREF9577_RS07770 or WP_002533260.1

16. UDPglucose:gibberellin 2-O-beta-D-glucosyltransferase
   Gibberellin 3 + UDPglucose ⇌ Gibberellin 2-O-beta-D-glucoside + H+ + UDP  (cytosol)
   Genes: WP_002533065.1

17. violaxanthin-neoxanthin isomerase (epoxide-opening)
   Violaxanthin ⇌ Neoxanthin  (cytosol)
   Genes: HMPREF9577_RS07550 or WP_002533248.1

18. violaxanthin-neoxanthin isomerase (epoxide-opening)
   9-cis-Neoxanthin ⇌ 9-cis-Violaxanthin  (cytosol)
   Genes: HMPREF9577_RS07550 or WP_002533248.1

Genes: HMPREF9577_RS05710, WP_002514671.1, HMPREF9577_RS00645, WP_002514573.1, HMPREF9577_RS09755, WP_002533142.1, WP_002514234.1, WP_002533428.1, HMPREF9577_RS01930, HMPREF9577_RS06720, WP_002533356.1, HMPREF9577_RS00770, WP_002514071.1, WP_002533260.1, HMPREF9577_RS07770, WP_002533065.1, HMPREF9577_RS07550, WP_002533248.1